5-aminoimidazole ribonucleotide biosynthesis II in an organism or community that the file does not name
Subsystem of Generated by homology with MetaCyc database (JunGeng/Microbiota-D3), a genome-scale metabolic model of an organism or community that the file does not name. It holds 3 reactions and 4 genes.

- 5-phospho-beta-D-ribosylamine + ATP + glycine → N1-(5-phospho-beta-D-ribosyl)glycinamide + ADP + H+ + phosphate in the system. phosphoribosylaminemdashglycine ligase;phosphoribosylglycinamidine synthetase;phosphoribosylglycinamide ligase (EC 6.3.4.13), encoded by WP_004846769.1.
- 2-(formamido)-N1-(5-phospho-beta-D-ribosyl)acetamidine + ATP → 5-amino-1-(5-phospho-beta-D-ribosyl)imidazole + ADP + H+ + phosphate in the system. phosphoribosylformylglycinamidine cyclo-ligase;phosphoribosylformylglycinamide cyclo-ligase;phosphoribosylaminoimidazole synthetase (EC 6.3.3.1), encoded by WP_004846773.1.
- 5-phospho-beta-D-ribosylamine + L-glutamate + diphosphate ⇌ L-glutamine + 5-phospho-alpha-D-ribose 1-diphosphate + H2O in the system. amidophosphoribosyltransferase;phosphoribosylpyrophosphate amidotransferase (EC 2.4.2.14), encoded by WP_004845346.1 or WP_004845696.1.